AGORA2 Streptococcus agalactiae CCUG 44074: Cholesterol metabolism
Organism: Streptococcus agalactiae CCUG 44074
5 reactions and 4 genes.

1. Dimethylallyltranstransferase, EC 2.5.1.1
   Dimethylallyl diphosphate + Isopentenyl diphosphate => Geranyl diphosphate + Diphosphate  (cytosol)
   Genes: unknown genes and SAG0069_RS115285 and unknown gene

2. Geranyltranstransferase, EC 2.5.1.10
   Geranyl diphosphate + Isopentenyl diphosphate => Farnesyl diphosphate + Diphosphate  (cytosol)
   Genes: (SAG0069_RS115285 and unknown genes or SAG0069_RS115285

3. Farnesyltranstransferase, EC 2.5.1.29
   Farnesyl diphosphate + Isopentenyl diphosphate => 2-trans,6-trans,10-trans-geranylgeranyl diphosphate(3-) + Diphosphate  (cytosol)
   Genes: SAG0069_RS118100

4. Farnesyltranstransferase (Trans, Trans, Cis-Geranylgeranyl Diphosphate-Generating), EC 2.5.1.-
   Farnesyl diphosphate + Isopentenyl diphosphate => Diphosphate + trans,trans,cis-Geranylgeranyl diphosphate  (cytosol)
   Genes: SAG0069_RS111825

5. Squalene epoxidase (nad[c])
   H+ + NADH + O2 + squalene => (S)-2,3-epoxysqualene + H2O + NAD+  (cytosol)
   Genes: WP_000974723.1